A KEGG organism pathway
Organism: Candidatus Liberibacter asiaticus gxpsy (Prokaryotes > Bacteria > Alphaproteobacteria > Liberibacter)
Projected from a reference pathway through KEGG orthologs, so not all of it need apply to this organism.

## Reaction sequence 1
1. GTP => Formamidopyrimidine nucleoside triphosphate. GTP + H2O <=> Formamidopyrimidine nucleoside triphosphate (R00428, EC 3.5.4.16). Catalysed by GTP cyclohydrolase IA: WSI_03745.
2. Formamidopyrimidine nucleoside triphosphate => 2,5-Diaminopyrimidine nucleoside triphosphate. Formamidopyrimidine nucleoside triphosphate + H2O <=> 2,5-Diaminopyrimidine nucleoside triphosphate + Formate (R05046, EC 3.5.4.16). Catalysed by GTP cyclohydrolase IA: WSI_03745.
3. 2,5-Diaminopyrimidine nucleoside triphosphate <=> 2,5-Diamino-6-(5'-triphosphoryl-3',4'-trihydroxy-2'-oxopentyl)-amino-4-oxopyrimidine (R05048, EC 3.5.4.16). Catalysed by GTP cyclohydrolase IA: WSI_03745.
4. 2,5-Diamino-6-(5'-triphosphoryl-3',4'-trihydroxy-2'-oxopentyl)-amino-4-oxopyrimidine => 7,8-Dihydroneopterin 3'-triphosphate. 7,8-Dihydroneopterin 3'-triphosphate + H2O <=> 2,5-Diamino-6-(5'-triphosphoryl-3',4'-trihydroxy-2'-oxopentyl)-amino-4-oxopyrimidine (R04639, EC 3.5.4.16). Catalysed by GTP cyclohydrolase IA: WSI_03745.
5. 7,8-Dihydroneopterin 3'-triphosphate => 6-Carboxy-5,6,7,8-tetrahydropterin. 7,8-Dihydroneopterin 3'-triphosphate + H2O <=> 6-Carboxy-5,6,7,8-tetrahydropterin + Acetaldehyde + Triphosphate (R09959, EC 4.1.2.50). Catalysed by 6-pyruvoyltetrahydropterin/6-carboxytetrahydropterin synthase: WSI_04500.
6. 6-Carboxy-5,6,7,8-tetrahydropterin => 7-Carboxy-7-carbaguanine. 6-Carboxy-5,6,7,8-tetrahydropterin <=> 7-Carboxy-7-carbaguanine + Ammonia (R10002, EC 4.3.99.3). Catalysed by 7-carboxy-7-deazaguanine synthase: WSI_00340.
7. 7-Carboxy-7-carbaguanine => 7-Cyano-7-carbaguanine. 2 ATP + Ammonia + 7-Carboxy-7-carbaguanine <=> 2 AMP + 2 Diphosphate + 7-Cyano-7-carbaguanine (R09978, EC 6.3.4.20). Catalysed by 7-cyano-7-deazaguanine synthase: WSI_04495.
8. 7-Cyano-7-carbaguanine => 7-Aminomethyl-7-carbaguanine. 7-Aminomethyl-7-carbaguanine + 2 NADP+ <=> 7-Cyano-7-carbaguanine + 2 NADPH + 2 H+ (R07605, EC 1.7.1.13). Catalysed by 7-cyano-7-deazaguanine reductase: WSI_01060.

## Reaction sequence 2 (genes listed for only part of it)
1. GTP => Formamidopyrimidine nucleoside triphosphate. Reaction R00428 (WSI_03745), as in step 1 of reaction sequence 1.
2. Formamidopyrimidine nucleoside triphosphate => 2,5-Diaminopyrimidine nucleoside triphosphate. Reaction R05046 (WSI_03745), as in step 2 of reaction sequence 1.
3. 2,5-Diaminopyrimidine nucleoside triphosphate => 2,5-Diamino-6-(5'-triphosphoryl-3',4'-trihydroxy-2'-oxopentyl)-amino-4-oxopyrimidine. Reaction R05048 (WSI_03745), as in step 3 of reaction sequence 1.
4. 2,5-Diamino-6-(5'-triphosphoryl-3',4'-trihydroxy-2'-oxopentyl)-amino-4-oxopyrimidine => 7,8-Dihydroneopterin 3'-triphosphate. Reaction R04639 (WSI_03745), as in step 4 of reaction sequence 1.
5. 7,8-Dihydroneopterin 3'-triphosphate => Dihydroneopterin phosphate. Reaction R04638. No gene is listed for this step.
6. Dihydroneopterin phosphate => 7,8-Dihydroneopterin. Reaction R04621. No gene is listed for this step.
7. 7,8-Dihydroneopterin => 6-(Hydroxymethyl)-7,8-dihydropterin. Reaction R03504. No gene is listed for this step.
8. 6-(Hydroxymethyl)-7,8-dihydropterin => 6-Hydroxymethyl-7,8-dihydropterin diphosphate. Reaction R03503. No gene is listed for this step.
9. From the product of step 7: 6-(Hydroxymethyl)-7,8-dihydropterin => Dihydropteroate. Reaction R03066. No gene is listed for this step.
10. From the product of step 8: 6-Hydroxymethyl-7,8-dihydropterin diphosphate => Dihydropteroate. Reaction R03067. No gene is listed for this step.
11. Dihydropteroate => Dihydrofolate. ATP + Dihydropteroate + L-Glutamate <=> ADP + Orthophosphate + Dihydrofolate (R02237, EC 6.3.2.12, 6.3.2.17). Catalysed by dihydrofolate synthase / folylpolyglutamate synthase: WSI_01855.
12. Dihydrofolate <=> Tetrahydrofolate. Tetrahydrofolate + NAD+ <=> Dihydrofolate + NADH + H+ (R00936, EC 1.5.1.3). Catalysed by dihydrofolate reductase: WSI_04115. Alternatively: Tetrahydrofolate + NADP+ <=> Dihydrofolate + NADPH + H+ (R00939, EC 1.5.1.3). Catalysed by dihydrofolate reductase: WSI_04115.

## Further reactions
  7,8-Dihydroneopterin 3'-triphosphate => 6-Pyruvoyltetrahydropterin. 7,8-Dihydroneopterin 3'-triphosphate <=> 6-Pyruvoyltetrahydropterin + Triphosphate (R04286, EC 4.2.3.12). Catalysed by 6-pyruvoyltetrahydropterin/6-carboxytetrahydropterin synthase: WSI_04500.
  Dihydrofolate <=> Folate. Dihydrofolate + NAD+ <=> Folate + NADH + H+ (R02235, EC 1.5.1.3). Catalysed by dihydrofolate reductase: WSI_04115.
  Folate => Tetrahydrofolate. Tetrahydrofolate + 2 NAD+ <=> Folate + 2 NADH + 2 H+ (R00937, EC 1.5.1.3). Catalysed by dihydrofolate reductase: WSI_04115.
  Tetrahydrofolate <=> THF-L-glutamate. ATP + Tetrahydrofolate + L-Glutamate <=> ADP + Orthophosphate + THF-L-glutamate (R00942, EC 6.3.2.17). Catalysed by dihydrofolate synthase / folylpolyglutamate synthase: WSI_01855.
  Folate => Tetrahydrofolate. Tetrahydrofolate + 2 NADP+ <=> Folate + 2 NADPH + 2 H+ (R00940, EC 1.5.1.3). Catalysed by dihydrofolate reductase: WSI_04115.
  Dihydrofolate <=> Folate. Dihydrofolate + NADP+ <=> Folate + NADPH + H+ (R02236, EC 1.5.1.3). Catalysed by dihydrofolate reductase: WSI_04115.
  7,8-Dihydrobiopterin => Tetrahydrobiopterin. Tetrahydrobiopterin + NADP+ <=> 7,8-Dihydrobiopterin + NADPH + H+ (R11765, EC 1.5.1.3). Catalysed by dihydrofolate reductase: WSI_04115.
  THF-polyglutamate <=> THF-polyglutamate. ATP + THF-polyglutamate(n) + L-Glutamate <=> ADP + Orthophosphate + THF-polyglutamate(n+1) (R04241, EC 6.3.2.17). Catalysed by dihydrofolate synthase / folylpolyglutamate synthase: WSI_01855.

This pathway is Folate biosynthesis - Candidatus Liberibacter asiaticus gxpsy.
KEGG pathway laa00790
Class: Metabolism > Metabolism of cofactors and vitamins

## Modules complete in this genome
  PreQ1 biosynthesis, GTP => 7-Aminomethyl-7-deazaguanine (M00988)
